Organism: Saccharomyces cerevisiae S288C
Source: YMDB

Proteins
Probable 1-acyl-sn-glycerol-3-phosphate acyltransferase (SLC1, YDL052C, P33333); Glycerol-3-phosphate O-acyltransferase 1 (GPT1, YBL011W, P32784); Glycerol-3-phosphate O-acyltransferase 2 (GPT2, YKR067W, P36148); Lysophospholipid acyltransferase (ALE1, YOR175C, Q08548); CDP-diacylglycerol--glycerol-3-phosphate 3-phosphatidyltransferase (PGS1, YCL004W, P25578); Phosphatidate cytidylyltransferase (CDS1, YBR029C, P38221); Cardiolipin synthase (CRD1, YDL142C, Q07560); Lipase 5 (TGL5, YOR081C, Q12043); Lipase 4 (TGL4, YKR089C, P36165); Phosphatidylglycerophosphatase GEP4, mitochondrial (GEP4, YHR100C, P38812); Taz1p (N1NWI7); Cld1p (N1P9W4); Mitochondrial distribution and morphology protein 35 (MDM35, YKL053C-A, O60200); Mitochondrial distribution and morphology protein 10 (MDM10, YAL010C, P18409); Maintenance of mitochondrial morphology protein 1 (MMM1, YLL006W, P41800); Mitochondrial distribution and morphology protein 34 (MDM34, YGL219C, P53083); Phosphatidate cytidylyltransferase, mitochondrial (TAM41, YGR046W, P53230); Protein UPS1, mitochondrial (UPS1, YLR193C, Q05776); Lysophosphatidic acid:oleoyl-CoA acyltransferase 1 (LOA1, YPR139C, Q06508); Mitochondrial distribution and morphology protein 12 (MDM12, YOL009C, Q92328)

Metabolites
Coenzyme A; Glycerol 3-phosphate; Pyrophosphate; LPA(16:0/0:0); Cytidine triphosphate; Palmityl-CoA; Dihydroxyacetone phosphate; Cytidine monophosphate; NADPH; NADP; hexadec-2-enoyl-CoA; palmitoyl-CoA; hydron; water; phosphate; PA(12:0/16:0); PA(16:0/16:1(9Z)); CL(12:0/16:0/20:1(13Z)/24:0); 1-MLCL(0:0/16:0/16:0/16:0); 2-MLCL(16:0/16:0/16:0/0:0); CDP-DG(12:0/16:0); CDP-DG(20:1(13Z)/24:0); PGP(16:0/16:0); PG(16:0/16:0); Glycerone phosphate

Reactions of these enzymes among the pathway's metabolites
1. PA(12:0/16:0) + Hydrogen Ion + Cytidine triphosphate => Pyrophosphate + CDP-DG(12:0/16:0); enzyme: Phosphatidate cytidylyltransferase (CDS1), Phosphatidate cytidylyltransferase, mitochondrial (TAM41)
2. CDP-DG(12:0/16:0) + Glycerol 3-phosphate => PGP(16:0/16:0) + Hydrogen Ion + Cytidine monophosphate; enzyme: CDP-diacylglycerol--glycerol-3-phosphate 3-phosphatidyltransferase (PGS1)
3. PGP(16:0/16:0) + water => phosphate + PG(16:0/16:0); enzyme: Phosphatidylglycerophosphatase GEP4, mitochondrial (GEP4)
4. PG(16:0/16:0) + CDP-DG(20:1(13Z)/24:0) => Cytidine monophosphate + Hydrogen Ion + CL(12:0/16:0/20:1(13Z)/24:0); enzyme: Cardiolipin synthase (CRD1)
5. CL(12:0/16:0/20:1(13Z)/24:0) => 1-MLCL(0:0/16:0/16:0/16:0); enzyme: Cld1p (N1P9W4)
6. 2-MLCL(16:0/16:0/16:0/0:0) => CL(12:0/16:0/20:1(13Z)/24:0); enzyme: Taz1p (N1NWI7)

Pathway: Cardiolipin Biosynthesis CL(12:0/16:0/20:1(13Z)/24:0) (PW007278)